Biosynthesis of siderophore group nonribosomal peptides in Pseudomonas putida (strain DOT-T1E)
Subsystem of Path2Models BMID000000142570, a genome-scale metabolic model of Pseudomonas putida (strain DOT-T1E). It holds 1 reaction and 1 gene.
The model assigns no subsystems; reactions are grouped by the KEGG pathway of their KEGG reaction, so a group may be only a fragment of its pathway. Arrows are two-way because the pipeline did not curate directions.

1. isochorismate pyruvate-lyase (salicylate-forming) (MNXR9228_i), EC 4.2.99.21
   pyruvate + salicylate <-> isochorismate(2-)  (intracellular)
   Genes: T1E_1246